One subsystem of SRR9220801.asm1 (Gibbons-Lab/2021_microbiome_course_data), a genome-scale metabolic model of an organism or community that the file does not name: 10 reactions and 8 genes.
The model file names no subsystems; reactions are grouped by the subsystem or pathway that their identifiers have in BiGG, VMH, KEGG or MetaCyc, so a group may be only a fragment of its pathway.

reaction | equation | compartment | EC | gene rule | PMID
6-phospho-beta-galactosidase | H2O + Lactose-6-phosphate <=> D-Galactose 6-phosphate + Beta-D-Glucose | cytosol | - | k141_67_55 | -
ATP D-glucose 6-phosphotransferase | ATP + Beta-D-Glucose => ADP + Beta D glucose 6 phosphate + H+ | cytosol | - | k141_249_30 | -
Arbutin 6-phosphate glucohydrolase | Arbutin 6-phosphate + H2O => Beta D glucose 6 phosphate + Hydroquinone | cytosol | - | k141_90_24 | -
Acetate CoA ligase AMP-forming | Acetate + ATP => Acetyl adenylate + Diphosphate | cytosol | - | k141_76_34 | -
Acetyl adenylate CoA ligase AMP-forming | Acetyl adenylate + CoA <=> Acetyl-CoA + AMP | cytosol | - | k141_76_34 | -
Hexokinase (D-glucose:ATP) | ATP + D-Glucose => ADP + D-Glucose 6-phosphate + H+ | cytosol | - | k141_249_30 | -
Hexokinase (D-fructose:ATP) | ATP + D-Fructose => ADP + D-Fructose 6-phosphate + H+ | cytosol | - | k141_202_2 | -
NAD synthase (nh3) | ATP + Deamino-NAD+ + Ammonium => AMP + NAD+ + Diphosphate + H+ | cytosol | - | k141_76_98 | -
Ribokinase reversible | ATP + D-Ribose => ADP + Alpha-D-Ribose 5-phosphate + H+ | cytosol | - | k141_73_6 | -
Tagatose-6-phosphate kinase | ATP + D-Tagatose 6-phosphate => ADP + D-Tagatose 1,6-biphosphate + H+ | cytosol | - | k141_205_22 | -

Subsystem: Carbohydrate Metabolism